Xylene degradation in Acinetobacter baumannii (strain AB307-0294)
Subsystem of Path2Models BMID000000140684, a genome-scale metabolic model of Acinetobacter baumannii (strain AB307-0294). It holds 14 reactions and 8 genes.
The model assigns no subsystems; reactions are grouped by the KEGG pathway of their KEGG reaction, so a group may be only a fragment of its pathway. Arrows are two-way because the pipeline did not curate directions.

- H(+) + 2-Hydroxy-5-methyl-cis,cis-muconic semialdehyde <-> dioxygen + 4-methylcatechol in the intracellular. 4-Methylcatechol:oxygen 2,3-oxidoreductase(decyclizing) (EC 1.13.11.2), encoded by MetaCyc_GKC3_2667_MONOMER.
- H(+) + NADH(2-) + CO(2) + 4-methylcatechol <-> H(+) + cis-1,2-dihydroxy-4-methylcyclohexa-3,5-diene-1-carboxylate + NAD(+) in the intracellular. cis-1,2-Dihydroxy-4-methylcyclohexa-3,5-diene-1-carboxylate:NAD+ oxidoreductase (decarboxylating) (EC 1.3.1.67), encoded by ABBFA_002367.
- H(+) + NADH(2-) + p-toluate + dioxygen <-> cis-1,2-dihydroxy-4-methylcyclohexa-3,5-diene-1-carboxylate + NAD(+) in the intracellular. R05290 (EC 1.14.12.-, 1.14.12.10), encoded by ABBFA_002364 or ABBFA_002365 or ABBFA_002366.
- H(+) + p-toluate + dioxygen + NADPH <-> cis-1,2-dihydroxy-4-methylcyclohexa-3,5-diene-1-carboxylate + NADP(+) in the intracellular. R05291 (EC 1.14.12.-), encoded by ABBFA_002364 or ABBFA_002365 or ABBFA_002366.
- CO(2) + NADPH + 4-methylcatechol <-> cis-1,2-dihydroxy-4-methylcyclohexa-3,5-diene-1-carboxylate + NADP(+) in the intracellular. cis-1,2-Dihydroxy-4-methylcyclohexa-3,5-diene-1-carboxylate:NADP+ oxidoreductase (decarboxylating) (EC 1.3.1.67), encoded by ABBFA_002367.
- H(+) + NADH(2-) + dioxygen + o-toluate <-> 1,6-dihydroxy-2-methylcyclohexa-2,4-diene-1-carboxylate + NAD(+) in the intracellular. R05428 (EC 1.14.12.-), encoded by ABBFA_002364 or ABBFA_002365 or ABBFA_002366.
- 1,6-dihydroxy-2-methylcyclohexa-2,4-diene-1-carboxylate + NAD(+) <-> NADH(2-) + 3-methylcatechol + CO(2) in the intracellular. 1,2-Dihydroxy-6-methylcyclohexa-3,5-dienecarboxylate:NAD+ oxidoreductase (decarboxylating) (EC 1.3.1.68), encoded by ABBFA_002367.
- H(+) + NAD(+) + 1,2-Dihydroxy-3-methylcyclohexa-3,5-dienecarboxylate <-> H(+) + NADH(2-) + 3-methylcatechol + CO(2) in the intracellular. 1,6-dihydroxy-5-methylcyclohexa-2,4-dienecarboxylate:NAD+ oxidoreductase (decarboxylating) (EC 1.3.1.-), encoded by ABBFA_002367.
- H(+) + 2-Hydroxy-6-keto-2,4-heptadienoate <-> 3-methylcatechol + dioxygen in the intracellular. 3-Methylcatechol:oxygen 2,3-oxidoreductase(decyclizing) (EC 1.13.11.-, 1.13.11.2), encoded by MetaCyc_GKC3_2667_MONOMER.
- H(+) + NADH(2-) + dioxygen + m-toluate <-> NAD(+) + 1,2-Dihydroxy-3-methylcyclohexa-3,5-dienecarboxylate in the intracellular. R05665 (EC 1.14.12.-, 1.14.12.10), encoded by ABBFA_002364 or ABBFA_002365 or ABBFA_002366.
- H(+) + NADH(2-) + dioxygen + p-cumate <-> cis-5,6-dihydroxy-4-isopropylcyclohexa-1,3-dienecarboxylate + NAD(+) in the intracellular. R05247 (EC 1.13.11.-, 1.14.12.-), encoded by ABBFA_002661.
- H(+) + NADH(2-) + acetyl-CoA(4-) <-> CoA + acetaldehyde + NAD(+) in the intracellular. acetaldehyde:NAD+ oxidoreductase (CoA-acetylating) (EC 1.2.1.10), encoded by MetaCyc_GKC3_2167_MONOMER or MetaCyc_GKC3_2207_MONOMER.
- 2-Hydroxy-cis-hex-2,4-dienoate + H2O <-> 4-hydroxy-2-oxohexanoate in the intracellular. R05297 (EC 4.2.1.132, 4.2.1.80), no gene assigned.
- pyruvate + propanal <-> 4-hydroxy-2-oxohexanoate in the intracellular. R05298 (EC 4.1.3.-, 4.1.3.39), no gene assigned.